Pentose phosphate pathway in Corynebacterium jeikeium K411
Subsystem of 306537.10 (emmamglass/PATHGENN), a genome-scale metabolic model of Corynebacterium jeikeium K411. It holds 14 reactions and 16 genes.
The model file names no subsystems; reactions are grouped by the subsystem or pathway that their identifiers have in BiGG, VMH, KEGG or MetaCyc, so a group may be only a fragment of its pathway.
The model names genes by KEGG entries, such as cjk:jk0994. These are probably homologs, not this organism's own genes.

1. 6-phosphoglucose dehydrogenase (rxn38115_c), EC 1.1.1.49
   beta-D-Glucose 6-phosphate + NADP <-> 6-phospho-D-glucono-1-5-lactone + NADPH + H+  (cytosol)
   Genes: cjk:jk0994

2. 6-Phosphogluconolactonase (rxn19018_c), EC 3.1.1.31
   H2O + 6-phospho-D-glucono-1-5-lactone <-> H+ + 6-Phospho-D-gluconate  (cytosol)
   Genes: cjk:jk0996

3. Phosphogluconate Dehydrogenase (Decarboxylating) (rxn38009_c), EC 1.1.1.351, 1.1.1.44
   6-Phospho-D-gluconate + NADP <-> CO2 + D-Ribulose5-phosphate + NADPH  (cytosol)
   Genes: snu:SPNA45_01674 or mkr:MKOR_00050 or cjk:jk0912

4. 5-phosphoribose isomerase (rxn38284_c), EC 5.3.1.6
   ribose-5-phosphate <-> D-Ribulose5-phosphate  (cytosol)
   Genes: cjk:jk0541

5. Erythrose-4-Phosphate Epimerase (rxn28146_c), EC 5.1.3.1
   D-Ribulose5-phosphate <-> D-Xylulose5-phosphate  (cytosol)
   Genes: cjk:jk1011

6. Transketolase (rxn34273_c), EC 2.2.1.1
   D-Xylulose5-phosphate + alpha-D-Ribose 5-phosphate <-> Glyceraldehyde3-phosphate + Sedoheptulose7-phosphate  (cytosol)
   Genes: cjk:jk0992 or apv:Apar_0129

7. Transaldolase (rxn33318_c), EC 2.2.1.2
   Sedoheptulose7-phosphate + Glyceraldehyde3-phosphate <-> D-fructose-6-phosphate + D-Erythrose4-phosphate  (cytosol)
   Genes: cjk:jk0993

8. D-Fructose 6-phosphate:D-glyceraldehyde-3-phosphate glycolaldehyde transferase (rxn27536_c), EC 2.2.1.1
   D-Xylulose5-phosphate + D-Erythrose4-phosphate <-> Glyceraldehyde3-phosphate + 6-O-phosphonato-beta-D-fructofuranose  (cytosol)
   Genes: cjk:jk0992 or apv:Apar_0129

9. 2-Deoxy-D-Ribose-5-Phosphate Acetaldehyde-Lyase (D-Glyceraldehyde-3-Phosphate-Forming) (rxn00784_c), EC 4.1.2.4
   deoxyribose-5-phosphate <-> Acetaldehyde + Glyceraldehyde3-phosphate  (cytosol)
   Genes: cjk:jk1923

10. Gluconokinase (rxn34226_c), EC 2.7.1.12
   GLCN + ATP <-> ADP + H+ + 6-Phospho-D-gluconate  (cytosol)
   Genes: cjk:jk0381

11. Phosphoglucomutase (rxn34262_c), EC 5.4.2.2, 5.4.2.7
   Ribose 1-phosphate <-> alpha-D-Ribose 5-phosphate  (cytosol)
   Genes: cjk:jk0468 or scou:SCORR_v1c07590

12. Ribokinase (rxn33469_c), EC 2.7.1.15
   ATP + D-Ribose <-> ADP + H+ + ribose-5-phosphate  (cytosol)
   Genes: cjk:jk2077

13. 5-phosphoribose pyrophosphorylase (rxn38273_c), EC 2.7.6.1
   ATP + ribose-5-phosphate <-> AMP + H+ + PRPP  (cytosol)
   Genes: cjk:jk1493

14. Deoxyribokinase (rxn01987_c), EC 2.7.1.15
   ADP + H+ + deoxyribose-5-phosphate <-> Thyminose + ATP  (cytosol)
   Genes: cjk:jk2077